One subsystem of Path2Models BMID000000140215, a genome-scale metabolic model of Streptococcus equi subsp. equi (strain 4047): 11 reactions and 6 genes.
The model assigns no subsystems; reactions are grouped by the KEGG pathway of their KEGG reaction, so a group may be only a fragment of its pathway. Arrows are two-way because the pipeline did not curate directions.

1. Nicotinate D-ribonucleoside:orthophosphate ribosyltransferase, EC 2.4.2.1
   H(+) + nicotinate + alpha-D-ribose 1-phosphate(2-) <=> beta-D-ribosylnicotinate + phosphate  (intracellular)
   Genes: SEQ_1354

2. Nicotinate D-ribonucleotide phosphohydrolase, EC 3.1.3.5
   nicotinate beta-D-ribonucleotide + H2O <=> beta-D-ribosylnicotinate + phosphate  (intracellular)
   Genes: SEQ_1278

3. Nicotinate D-ribonucleotide:diphosphate phosphoribosyltransferase, EC 2.4.2.11
   H(+) + nicotinate + 5-phosphoribosyl diphosphate <=> diphosphate(3-) + nicotinate beta-D-ribonucleotide  (intracellular)
   Genes: SEQ_1793

4. ATP:nicotinamide-nucleotide adenylyltransferase, EC 2.7.7.1, 2.7.7.18
   H(+) + nicotinate beta-D-ribonucleotide + ATP <=> diphosphate(3-) + deamido-NAD(2-)  (intracellular)
   Genes: SEQ_1910

5. deamido-NAD+:ammonia ligase (AMP-forming), EC 6.3.1.5, 6.3.5.1
   H(+) + diphosphate(3-) + AMP + NAD(+) <=> NH4(+) + ATP + deamido-NAD(2-)  (intracellular)
   Genes: SEQ_1792

6. Deamido-NAD+:L-glutamine amido-ligase (AMP-forming), EC 6.3.1.5, 6.3.5.1
   H2O + ATP + deamido-NAD(2-) + L-glutamine zwitterion <=> H(+) + diphosphate(3-) + AMP + NAD(+) + L-glutamate  (intracellular)
   Genes: SEQ_1792

7. ATP:nicotinamide-nucleotide adenylyltransferase, EC 2.7.7.1, 2.7.7.18
   H(+) + ATP + beta-nicotinamide D-ribonucleotide <=> diphosphate(3-) + NAD(+)  (intracellular)
   Genes: SEQ_1910

8. ATP:NAD+ 2'-phosphotransferase, EC 2.7.1.23
   H(+) + NADP(+) + ADP <=> ATP + NAD(+)  (intracellular)
   Genes: SEQ_1144

9. NADPH:NAD+ oxidoreductase, EC 1.6.1.1, 1.6.1.2
   NADPH + NAD(+) <=> NADH(2-) + NADP(+)  (intracellular)
   Genes: SEQ_1144

10. Nicotinamide ribonucleotide phosphohydrolase, EC 3.1.3.5
   H2O + beta-nicotinamide D-ribonucleotide <=> beta-nicotinamide D-riboside + phosphate  (intracellular)
   Genes: SEQ_1278

11. N-Ribosylnicotinamide:orthophosphate ribosyltransferase, EC 2.4.2.1
   H(+) + nicotinamide + alpha-D-ribose 1-phosphate(2-) <=> beta-nicotinamide D-riboside + phosphate  (intracellular)
   Genes: SEQ_1354

Subsystem: Nicotinate and nicotinamide metabolism